One subsystem of AGORA2 Staphylococcus aureus M0900, a genome-scale metabolic model of Staphylococcus aureus M0900, version 2.01: 33 reactions and 33 genes.

1. 6-phospho-beta-glucosidase, EC 3.2.1.86
   H2O + Salicin 6-phosphate → 2-(Hydroxymethyl)phenol + D-Glucose 6-phosphate  (cytosol)
   Genes: B469_RS05105

2. alpha-D-Glucose 6-phosphate ketol-isomerase, EC 5.3.1.9
   D-Glucose 6-phosphate ⇌ beta-D-glucose 6-phosphate  (cytosol)
   Genes: B469_RS08380

3. beta-D-Glucose 6-phosphate ketol-isomerase, EC 5.3.1.9
   beta-D-glucose 6-phosphate ⇌ D-Fructose 6-phosphate  (cytosol)
   Genes: B469_RS08380

4. Phosphofructokinase, EC 2.7.1.11
   ATP + D-Fructose 6-phosphate → ADP + D-Fructose 1,6-bisphosphate + H+  (cytosol)
   Genes: 1213733.3.1666_22.peg

5. Fructose-Bisphosphate Aldolase, EC 4.1.2.13
   D-Fructose 1,6-bisphosphate ⇌ Dihydroxyacetone phosphate + Glyceraldehyde 3-phosphate  (cytosol)
   Genes: 1213733.3.2071_5.peg or 1213733.3.2544_4.peg

6. Triose-Phosphate Isomerase, EC 5.3.1.1
   Dihydroxyacetone phosphate ⇌ Glyceraldehyde 3-phosphate  (cytosol)
   Genes: 1213733.3.669_45.peg

7. Glyceraldehyde-3-Phosphate Dehydrogenase, EC 1.2.1.12, 1.2.1.59
   Glyceraldehyde 3-phosphate + NAD+ + phosphate ⇌ 3-Phospho-D-glyceroyl phosphate + H+ + NADH  (cytosol)

8. Acylphosphatase, EC 3.6.1.7
   3-Phospho-D-glyceroyl phosphate + H2O → 3-Phospho-D-glycerate + H+ + phosphate  (cytosol)
   Genes: B469_RS10780

9. Phosphoglycerate Kinase, EC 2.7.2.3
   3-Phospho-D-glycerate + ATP ⇌ 3-Phospho-D-glyceroyl phosphate + ADP  (cytosol)
   Genes: 1213733.3.668_30.peg

10. D-Glyceraldehyde-3-phosphate:NADP+ oxidoreductase(phosphorylating), EC 1.2.1.13, 1.2.1.59
   Glyceraldehyde 3-phosphate + NADP+ + phosphate ⇌ 3-Phospho-D-glyceroyl phosphate + H+ + NADPH  (cytosol)
   Genes: 1213733.3.1651_15.peg or 1213733.3.1884_12.peg

11. Phosphoglycerate Mutase, EC 5.4.2.1, 5.4.2.11, 5.4.2.12
   D-Glycerate 2-phosphate ⇌ 3-Phospho-D-glycerate  (cytosol)
   Genes: 1213733.3.2357_33.peg or 1213733.3.670_34.peg

12. Fructose-Bisphosphatase, EC 3.1.3.11
   D-Fructose 1,6-bisphosphate + H2O → D-Fructose 6-phosphate + phosphate  (cytosol)
   Genes: 1213733.3.2452_9.peg

13. Glucose-6-Phosphate Isomerase, EC 5.3.1.9
   D-Glucose 6-phosphate ⇌ D-Fructose 6-phosphate  (cytosol)
   Genes: 1213733.3.831_27.peg

14. Phosphoglucomutase, EC 5.4.2.2, 5.4.2.5, 5.4.2.8
   D-Glucose 1-phosphate ⇌ D-Glucose 6-phosphate  (cytosol)

15. Salicin 6 phosphate glucohydrolase, EC 3.2.1.86
   H2O + Salicin 6-phosphate → 2-(Hydroxymethyl)phenol + beta-D-glucose 6-phosphate  (cytosol)
   Genes: B469_RS05105

16. Arbutin 6-phosphate glucohydrolase, EC 3.2.1.86
   Arbutin 6-phosphate + H2O → D-Glucose 6-phosphate + Hydroquinone  (cytosol)
   Genes: B469_RS05105

17. Arbutin 6-phosphate glucohydrolase, EC 3.2.1.86
   Arbutin 6-phosphate + H2O → beta-D-glucose 6-phosphate + Hydroquinone  (cytosol)
   Genes: B469_RS05105

18. alcohol dehydrogenase (ethanol), EC 1.1.1.1, 1.1.1.71
   Ethanol + NAD+ ⇌ Acetaldehyde + H+ + NADH  (cytosol)
   Genes: B469_RS06725 or B469_RS04525

19. Aldehyde Dehydrogenase (Acetaldehyde, NAD), EC 1.2.1.3, 1.2.1.5
   Acetaldehyde + H2O + NAD+ → Acetate + 2 H+ + NADH  (cytosol)
   Genes: B469_RS14640 or B469_RS13745

20. Acetyl Coenzyme A Synthetase, EC 6.2.1.1
   Acetate + ATP + CoA → Acetyl-CoA + AMP + Diphosphate  (cytosol)
   Genes: B469_RS12640

21. pyruvate dehydrogenase (dihydrolipoamide) reversible, EC 2.3.1.12
   S-Acetyldihydrolipoamide + CoA ⇌ Acetyl-CoA + dihydrolipoamide  (cytosol)
   Genes: B469_RS09025

22. pyruvate dehydrogenase (dihydrolipoamide dehydrogenase), EC 1.8.1.4
   dihydrolipoamide + NAD+ → H+ + lipoamide + NADH  (cytosol)
   Genes: B469_RS11580 or B469_RS09030 or B469_RS06670

23. Thiamin diphosphate carboxylase
   Acetaldehyde + Thiamine diphosphate ⇌ Hydroxy ethyl Thiamin diphosphate  (cytosol)
   Genes: B469_RS04720

24. aldehyde dehydrogenase D glyceraldehyde NAD
   D-Glyceraldehyde + H2O + NAD+ → D-glycerate + 2 H+ + NADH  (cytosol)
   Genes: B469_RS14640 or B469_RS13745

25. 6-phospho-beta-glucosidase, EC 3.2.1.86
   6-Phospho-beta-D-glucosyl-(1,4)-D-glucose + H2O → D-Glucose 6-phosphate + D-glucose  (cytosol)
   Genes: B469_RS05105

26. aldose 1-epimerase (glucose), reversible, EC 5.1.3.3
   beta D-glucose ⇌ D-glucose  (cytosol)
   Genes: B469_RS15700

27. Hexokinase (D-Glucose:ATP), EC 2.7.1.1, 2.7.1.2
   ATP + D-glucose → ADP + D-Glucose 6-phosphate + H+  (cytosol)
   Genes: B469_RS11720

28. Enolase, EC 4.2.1.11
   D-Glycerate 2-phosphate ⇌ H2O + Phosphoenolpyruvate  (cytosol)
   Genes: 1213733.3.671_3.peg

29. Pyruvate Kinase, EC 2.7.1.40
   ADP + H+ + Phosphoenolpyruvate → ATP + Pyruvate  (cytosol)
   Genes: 1213733.3.1665_36.peg

30. L-Lactate Dehydrogenase, EC 1.1.1.27
   L-lactate + NAD+ ⇌ H+ + NADH + Pyruvate  (cytosol)
   Genes: B469_RS16995 or B469_RS04980

31. fructose-1-phosphate kinase, EC 2.7.1.56
   ATP + D-Fructose 1-phosphate → ADP + D-Fructose 1,6-bisphosphate + H+  (cytosol)
   Genes: B469_RS15010 and B469_RS07190

32. ATPD-glucose 6-phosphotransferase, EC 2.7.1.1
   ATP + beta D-glucose → ADP + beta-D-glucose 6-phosphate + H+  (cytosol)
   Genes: B469_RS11720

33. Phosphofructokinase, EC 2.7.1.11
   ATP + D-Tagatose 6-phosphate → ADP + H+ + D-Tagatose 1,6-biphosphate  (cytosol)
   Genes: (B469_RS15010 and B469_RS07190) or B469_RS12470

Genes: B469_RS05105, B469_RS12640, B469_RS10780, B469_RS06725, B469_RS04525, B469_RS14640, B469_RS13745, 1213733.3.671_3.peg, 1213733.3.2071_5.peg, 1213733.3.2544_4.peg, 1213733.3.2452_9.peg, B469_RS15010, B469_RS07190, B469_RS08380, B469_RS15700, 1213733.3.1651_15.peg, 1213733.3.1884_12.peg, B469_RS11720, B469_RS16995, B469_RS04980, B469_RS09025, B469_RS11580, B469_RS09030, B469_RS06670, 1213733.3.1666_22.peg, B469_RS12470, 1213733.3.831_27.peg, 1213733.3.668_30.peg, 1213733.3.2357_33.peg, 1213733.3.670_34.peg, 1213733.3.1665_36.peg, B469_RS04720, 1213733.3.669_45.peg

Subsystem: Glycolysis/gluconeogenesis